Porphyrin and chlorophyll metabolism in Agathobaculum desmolans (metagenomic species pangenome msp_0952)
Subsystem of Gut microbiome atlas model msp_0952, a genome-scale metabolic model of Agathobaculum desmolans (metagenomic species pangenome msp_0952). It holds 22 reactions.
The model file names no subsystems; reactions are grouped by the subsystem or pathway that their identifiers have in BiGG, VMH, KEGG or MetaCyc, so a group may be only a fragment of its pathway.

reaction | equation | compartment | EC | gene rule | PMID
rxn00029: 5-Aminolevulinate hydro-lyase(adding 5-aminolevulinate and | 2 5-Aminolevulinate → 2 H2O + H+ + Porphobilinogen | cytosol | 4.2.1.24 | - | -
rxn00060: Porphobilinogen ammonia-lyase (polymerizing) | H2O + 4 Porphobilinogen → 4 NH3 + Hydroxymethylbilane | cytosol | 2.5.1.61, 4.3.1.8 | - | -
rxn02264: Hydroxymethylbilane hydro-lyase(cyclizing) | Hydroxymethylbilane ⇌ H2O + UroporphyrinogenIII | cytosol | 4.2.1.75 | - | -
rxn01629: (S)-4-Amino-5-oxopentanoate 4,5-aminomutase | 5-Aminolevulinate ⇌ L-Glutamate1-semialdehyde | cytosol | 5.4.3.8 | - | -
rxn06591: L-glutamate-semialdehyde: NADP+ | NADPH + H+ + L-Glutamyl-tRNA-Glu ⇌ NADP + L-Glutamate1-semialdehyde + tRNA-Glu | cytosol | 1.2.1.70 | - | -
rxn06937: L-Glutamate:tRNA(Glu) ligase (AMP-forming) | ATP + L-Glutamate + H+ + tRNA-Glu → PPi + AMP + L-Glutamyl-tRNA-Glu | cytosol | 6.1.1.17, 6.1.1.24 | - | -
rxn03536: Adenosyl cobinamide kinase | ADP + H+ + Adenosyl cobinamide phosphate → ATP + Adenosyl cobinamide | cytosol | 2.7.1.156 | - | -
rxn05029: ATP:cobinamide Cobeta-adenosyltransferase | Triphosphate + Adenosyl cobinamide → ATP + Cobinamide | cytosol | 2.5.1.17 | - | -
rxn03537: Adenosyl cobinamide phosphate guanyltransferase | GTP + H+ + Adenosyl cobinamide phosphate ⇌ PPi + Adenosylcobinamide-GDP | cytosol | 2.7.7.62 | - | -
rxn03540: adenosylcobyric acid synthase (glutamine-hydrolysing) | 4 H2O + 4 ATP + 4 L-Glutamine + Adenosyl cobyrinate diamide ⇌ 4 ADP + 4 Phosphate + 4 L-Glutamate + 4 H+ + Adenosylcobyric acid | cytosol | 6.3.5.10 | - | -
rxn04385: L-threonine-O-3-phosphate carboxy-lyase | H+ + L-Threonine phosphate → CO2 + (R)-1-Aminopropan-2-yl phosphate | cytosol | 4.1.1.81 | - | -
rxn04413 | GDP + H+ + Adenosyl cobinamide phosphate → GTP + Adenosyl cobinamide | cytosol | 2.7.1.156 | - | -
rxn08194: cob(I)alamin adenosyltransferase | ATP + Cbl ⇌ Calomide + Triphosphate | cytosol | 2.5.1.17 | - | -
rxn03535: ATP:cob(I)yrinic acid-a,c-diamide Cobeta-adenosyltransferase | Triphosphate + Adenosyl cobyrinate diamide → ATP + Cob(I)yrinate diamide | cytosol | 2.5.1.17 | - | -
rxn03491: S-Adenosyl-L-methionine:1-precorrin-6Y C5,15-methyltransferase | 2 S-Adenosyl-L-methionine + Precorrin 6B ⇌ CO2 + 2 S-Adenosyl-homocysteine + 2 H+ + Precorrin 8 | cytosol | 2.1.1.132 | - | -
rxn03513: S-Adenosyl-L-methionine:precorrin-3B C17-methyltransferase | S-Adenosyl-L-methionine + Precorrin 3B ⇌ S-Adenosyl-homocysteine + 2 H+ + Precorrin 4 | cytosol | 2.1.1.131 | - | -
rxn03514: S-adenosyl-L-methionine:precorrin-4 C11 methyltransferase | S-Adenosyl-L-methionine + Precorrin 4 ⇌ S-Adenosyl-homocysteine + H+ + Precorrin 5 | cytosol | 2.1.1.133 | - | -
rxn04047: precorrin-3B C17-methyltransferase | S-Adenosyl-L-methionine + Cobalt-precorrin 3 ⇌ S-Adenosyl-homocysteine + H+ + Cobalt-precorrin 4 | cytosol | 2.1.1.131 | - | -
rxn04048: cobalt-precorrin-4 methyltransferase | S-Adenosyl-L-methionine + Cobalt-precorrin 4 ⇌ S-Adenosyl-homocysteine + Cobalt-precorrin 5 | cytosol | 2.1.1.133 | - | -
rxn07587 | S-Adenosyl-homocysteine + H+ + Cobalt-precorrin 6 → S-Adenosyl-L-methionine + Cobalt-precorrin 5B | cytosol | 2.1.1.195 | - | -
rxn07586 | H+ + Acetaldehyde + Cobalt-precorrin 5B → H2O + Cobalt-precorrin 5 | cytosol | 3.7.1.12 | - | -
rxn03512: Precorrin 8X 11,12-methylmutase | H+ + Precorrin 8 ⇌ Hydrogenobyrinate | cytosol | 5.4.1.2 | - | -